A KEGG organism pathway
Organism: Propithecus coquereli (Coquerel's sifaka) (Eukaryotes > Animals > Mammals > Primates) (part 2 of 13)
Derived from the reference map by orthology, which does not show that the pathway is active here.

[Reaction sequence 6]
6. D-Glyceraldehyde 3-phosphate <=> 3-Phospho-D-glyceroyl phosphate. D-Glyceraldehyde 3-phosphate + Orthophosphate + NAD+ <=> 3-Phospho-D-glyceroyl phosphate + NADH + H+ (R01061, EC 1.2.1.12). Catalysed by glyceraldehyde 3-phosphate dehydrogenase (phosphorylating): GAPDH (105805067), 105816402, 105826747; glyceraldehyde-3-phosphate dehydrogenase (phosphorylating), spermatogenic: GAPDHS (105816250).
7. 3-Phospho-D-glyceroyl phosphate <=> 3-Phospho-D-glycerate. ATP + 3-Phospho-D-glycerate <=> ADP + 3-Phospho-D-glyceroyl phosphate (R01512, EC 2.7.2.3). Catalysed by phosphoglycerate kinase: PGK1 (105826188), PGK2 (105826671).
8. 3-Phospho-D-glycerate <=> 2-Phospho-D-glycerate. 2-Phospho-D-glycerate <=> 3-Phospho-D-glycerate (R01518, EC 5.4.2.11). Catalysed by 2,3-bisphosphoglycerate-dependent phosphoglycerate mutase: PGAM2 (105812477), PGAM1 (105818477); bisphosphoglycerate/phosphoglycerate mutase: BPGM (105815458).
9. 2-Phospho-D-glycerate <=> Phosphoenolpyruvate. 2-Phospho-D-glycerate <=> Phosphoenolpyruvate + H2O (R00658, EC 4.2.1.11). Catalysed by enolase 1/2/3: ENO2 (105805039), ENO3 (105822859), ENO1 (105824900); enolase 4: ENO4 (105808700).
10. Phosphoenolpyruvate <=> Pyruvate. ATP + Pyruvate <=> ADP + Phosphoenolpyruvate (R00200, EC 2.7.1.40). Catalysed by pyruvate kinase: PKM (105807246); pyruvate kinase isozymes R/L: PKLR (105821897).

[Reaction sequence 7]
1. Dolichyl phosphate D-mannose + [Protein]-L-serine <=> (Man)1 (Ser/Thr)1. Dolichyl phosphate D-mannose + [Protein]-L-serine <=> Dolichyl phosphate + G13027 (R07620, EC 2.4.1.109). Catalysed by dolichyl-phosphate-mannose-protein mannosyltransferase: POMT1 (105806586), POMT2 (105819892).
2. (Man)1 (Ser/Thr)1 <=> (GlcNAc)1 (Man)1 (Ser/Thr)1. UDP-N-acetyl-D-glucosamine + G13027 <=> UDP + G13087 (R11407, EC 2.4.1.312). Catalysed by protein O-mannose beta-1,4-N-acetylglucosaminyltransferase: POMGNT2 (105806263).
3. (GlcNAc)1 (Man)1 (Ser/Thr)1 <=> O-mannose core M3. G13087 + UDP-N-acetyl-D-galactosamine <=> O-mannose core M3 + UDP (R12292, EC 2.4.1.313). Catalysed by beta-1,3-N-acetylgalactosaminyltransferase 2: B3GALNT2 (105823183).
4. O-mannose core M3 <=> Phospho-core M3. O-mannose core M3 + ATP <=> Phospho-core M3 + ADP (R12293, EC 2.7.1.183). Catalysed by glycoprotein-mannosyl O6-kinase: POMK (105819683).
5. New starting compound: CTP + D-Ribitol 5-phosphate <=> CDP-ribitol. CTP + D-Ribitol 5-phosphate <=> Diphosphate + CDP-ribitol (R02921, EC 2.7.7.40). Catalysed by D-ribitol-5-phosphate cytidylyltransferase: CRPPA (105822436).
6. CDP-ribitol + Phospho-core M3 <=> (GalNAc)1 (GlcNAc)1 (Man)1 (Rib-ol)1 (P)2 (Ser/Thr)1. Phospho-core M3 + CDP-ribitol <=> G13093 + CMP (R12294, EC 2.7.8.-). Catalysed by fukutin: FKTN (105805622).
7. (GalNAc)1 (GlcNAc)1 (Man)1 (Rib-ol)1 (P)2 (Ser/Thr)1 <=> (GalNAc)1 (GlcNAc)1 (Man)1 (Rib-ol)2 (P)3 (Ser/Thr)1. G13093 + CDP-ribitol <=> G13094 + CMP (R12295, EC 2.7.8.-). Catalysed by fukutin-related protein: FKRP (105817643).
8. (GalNAc)1 (GlcNAc)1 (Man)1 (Rib-ol)2 (P)3 (Ser/Thr)1 <=> (GalNAc)1 (GlcNAc)1 (Man)1 (Rib-ol)2 (Xyl)1 (P)3 (Ser/Thr)1. UDP-D-xylose + G13094 <=> UDP + G13095 (R12244, EC 2.4.2.61). Catalysed by alpha-dystroglycan beta1,4-xylosyltransferase: RXYLT1 (105824188).
9. (GalNAc)1 (GlcNAc)1 (Man)1 (Rib-ol)2 (Xyl)1 (P)3 (Ser/Thr)1 <=> (GalNAc)1 (GlcA)1 (GlcNAc)1 (Man)1 (Rib-ol)2 (Xyl)1 (P)3 (Ser/Thr)1. G13095 + UDP-D-glucuronate <=> G13096 + UDP (R12296, EC 2.4.1.-). Catalysed by beta-1,4-glucuronyltransferase 1: B4GAT1 (105827400).
10. (GalNAc)1 (GlcA)1 (GlcNAc)1 (Man)1 (Rib-ol)2 (Xyl)1 (P)3 (Ser/Thr)1 <=> (GalNAc)1 (GlcA)1 (GlcNAc)1 (Man)1 (Rib-ol)2 (Xyl)2 (P)3 (Ser/Thr)1. G13096 + UDP-D-xylose <=> G13097 + UDP (R12297, EC 2.4.2.-). Catalysed by glycosyltransferase-like protein LARGE: LARGE1 (105810700), LARGE2 (105811094).
11. (GalNAc)1 (GlcA)1 (GlcNAc)1 (Man)1 (Rib-ol)2 (Xyl)2 (P)3 (Ser/Thr)1 <=> (GalNAc)1 (GlcA)2 (GlcNAc)1 (Man)1 (Rib-ol)2 (Xyl)2 (P)3 (Ser/Thr)1. G13097 + UDP-D-glucuronate <=> G13098 + UDP (R12298, EC 2.4.1.-). Catalysed by glycosyltransferase-like protein LARGE: LARGE1, LARGE2.

[Reaction sequence 8 (genes listed for only part of it)]
1. 5-Phospho-alpha-D-ribose 1-diphosphate + L-Glutamine <=> 5-Phosphoribosylamine. 5-Phosphoribosylamine + Diphosphate + L-Glutamate <=> L-Glutamine + 5-Phospho-alpha-D-ribose 1-diphosphate + H2O (R01072, EC 2.4.2.14). Catalysed by amidophosphoribosyltransferase: PPAT (105807675).
2. 5-Phosphoribosylamine <=> 5'-Phosphoribosylglycinamide. ATP + 5-Phosphoribosylamine + Glycine <=> ADP + Orthophosphate + 5'-Phosphoribosylglycinamide (R04144, EC 6.3.4.13). Catalysed by phosphoribosylamine--glycine ligase / phosphoribosylglycinamide formyltransferase / phosphoribosylformylglycinamidine cyclo-ligase: GART (105820825).
3. 5'-Phosphoribosylglycinamide <=> 5'-Phosphoribosyl-N-formylglycinamide. 10-Formyltetrahydrofolate + 5'-Phosphoribosylglycinamide <=> Tetrahydrofolate + 5'-Phosphoribosyl-N-formylglycinamide (R04325, EC 2.1.2.2). Catalysed by phosphoribosylamine--glycine ligase / phosphoribosylglycinamide formyltransferase / phosphoribosylformylglycinamidine cyclo-ligase: GART.
4. 5'-Phosphoribosyl-N-formylglycinamide <=> 2-(Formamido)-N1-(5'-phosphoribosyl)acetamidine. ATP + 5'-Phosphoribosyl-N-formylglycinamide + L-Glutamine + H2O <=> ADP + Orthophosphate + 2-(Formamido)-N1-(5'-phosphoribosyl)acetamidine + L-Glutamate (R04463, EC 6.3.5.3). Catalysed by phosphoribosylformylglycinamidine synthase: PFAS (105819478).
5. 2-(Formamido)-N1-(5'-phosphoribosyl)acetamidine <=> Aminoimidazole ribotide. ATP + 2-(Formamido)-N1-(5'-phosphoribosyl)acetamidine <=> ADP + Orthophosphate + Aminoimidazole ribotide (R04208, EC 6.3.3.1). Catalysed by phosphoribosylamine--glycine ligase / phosphoribosylglycinamide formyltransferase / phosphoribosylformylglycinamidine cyclo-ligase: GART.
6. Aminoimidazole ribotide <=> 5-Carboxyamino-1-(5-phospho-D-ribosyl)imidazole. Reaction R07404. No gene is listed for this step.
7. 5-Carboxyamino-1-(5-phospho-D-ribosyl)imidazole <=> 1-(5-Phospho-D-ribosyl)-5-amino-4-imidazolecarboxylate. Reaction R07405. No gene is listed for this step.
Alternative to steps 6-7: Aminoimidazole ribotide <=> 1-(5-Phospho-D-ribosyl)-5-amino-4-imidazolecarboxylate. 1-(5-Phospho-D-ribosyl)-5-amino-4-imidazolecarboxylate <=> Aminoimidazole ribotide + CO2 (R04209, EC 4.1.1.21). Catalysed by phosphoribosylaminoimidazole carboxylase / phosphoribosylaminoimidazole-succinocarboxamide synthase: PAICS (105807688).
8. 1-(5-Phospho-D-ribosyl)-5-amino-4-imidazolecarboxylate <=> 1-(5'-Phosphoribosyl)-5-amino-4-(N-succinocarboxamide)-imidazole. ATP + 1-(5-Phospho-D-ribosyl)-5-amino-4-imidazolecarboxylate + L-Aspartate <=> ADP + Orthophosphate + 1-(5'-Phosphoribosyl)-5-amino-4-(N-succinocarboxamide)-imidazole (R04591, EC 6.3.2.6). Catalysed by phosphoribosylaminoimidazole carboxylase / phosphoribosylaminoimidazole-succinocarboxamide synthase: PAICS.
9. 1-(5'-Phosphoribosyl)-5-amino-4-(N-succinocarboxamide)-imidazole <=> 1-(5'-Phosphoribosyl)-5-amino-4-imidazolecarboxamide. 1-(5'-Phosphoribosyl)-5-amino-4-(N-succinocarboxamide)-imidazole <=> Fumarate + 1-(5'-Phosphoribosyl)-5-amino-4-imidazolecarboxamide (R04559, EC 4.3.2.2). Catalysed by adenylosuccinate lyase: ADSL (105805237).
10. 1-(5'-Phosphoribosyl)-5-amino-4-imidazolecarboxamide <=> 1-(5'-Phosphoribosyl)-5-formamido-4-imidazolecarboxamide. 10-Formyltetrahydrofolate + 1-(5'-Phosphoribosyl)-5-amino-4-imidazolecarboxamide <=> Tetrahydrofolate + 1-(5'-Phosphoribosyl)-5-formamido-4-imidazolecarboxamide (R04560, EC 2.1.2.3). Catalysed by phosphoribosylaminoimidazolecarboxamide formyltransferase / IMP cyclohydrolase: ATIC (105816134).
11. 1-(5'-Phosphoribosyl)-5-formamido-4-imidazolecarboxamide <=> IMP. IMP + H2O <=> 1-(5'-Phosphoribosyl)-5-formamido-4-imidazolecarboxamide (R01127, EC 3.5.4.10). Catalysed by phosphoribosylaminoimidazolecarboxamide formyltransferase / IMP cyclohydrolase: ATIC.

[Reaction sequence 9]
1. L-Lysine <=> N6-(L-1,3-Dicarboxypropyl)-L-lysine. N6-(L-1,3-Dicarboxypropyl)-L-lysine + NADP+ + H2O <=> L-Lysine + 2-Oxoglutarate + NADPH + H+ (R00716, EC 1.5.1.8). Catalysed by alpha-aminoadipic semialdehyde synthase: AASS (105817157).
2. N6-(L-1,3-Dicarboxypropyl)-L-lysine <=> L-2-Aminoadipate 6-semialdehyde. N6-(L-1,3-Dicarboxypropyl)-L-lysine + NAD+ + H2O <=> L-Glutamate + L-2-Aminoadipate 6-semialdehyde + NADH + H+ (R02313, EC 1.5.1.9). Catalysed by alpha-aminoadipic semialdehyde synthase: AASS.
3. L-2-Aminoadipate 6-semialdehyde <=> L-2-Aminoadipate. L-2-Aminoadipate 6-semialdehyde + NAD+ + H2O <=> L-2-Aminoadipate + NADH + H+ (R03102, EC 1.2.1.31). Catalysed by aldehyde dehydrogenase family 7 member A1: ALDH7A1 (105826344). Alternatively: L-2-Aminoadipate 6-semialdehyde + NADP+ + H2O <=> L-2-Aminoadipate + NADPH + H+ (R03103, EC 1.2.1.31). Catalysed by aldehyde dehydrogenase family 7 member A1: ALDH7A1.
4. L-2-Aminoadipate <=> 2-Oxoadipate. L-2-Aminoadipate + 2-Oxoglutarate <=> 2-Oxoadipate + L-Glutamate (R01939, EC 2.6.1.39). Catalysed by kynurenine/2-aminoadipate aminotransferase: 105820505.
5. 2-Oxoadipate + Enzyme N6-(lipoyl)lysine => [Dihydrolipoyllysine-residue succinyltransferase] S-glutaryldihydrolipoyllysine. 2-Oxoadipate + Enzyme N6-(lipoyl)lysine <=> [Dihydrolipoyllysine-residue succinyltransferase] S-glutaryldihydrolipoyllysine + CO2 (R01940, EC 1.2.4.-). Catalysed by 2-oxoadipate dehydrogenase E1 component: DHTKD1 (105808524). Alternatively: 2-Oxoadipate + Thiamin diphosphate <=> 4-Carboxy-1-hydroxybutyryl-ThPP + CO2 (R13166, EC 1.2.4.-). Catalysed by 2-oxoadipate dehydrogenase E1 component: DHTKD1. Then: 4-Carboxy-1-hydroxybutyryl-ThPP + Enzyme N6-(lipoyl)lysine <=> [Dihydrolipoyllysine-residue succinyltransferase] S-glutaryldihydrolipoyllysine + Thiamin diphosphate (R13167, EC 1.2.4.-). Catalysed by 2-oxoadipate dehydrogenase E1 component: DHTKD1.
6. [Dihydrolipoyllysine-residue succinyltransferase] S-glutaryldihydrolipoyllysine => Glutaryl-CoA. Glutaryl-CoA + Enzyme N6-(dihydrolipoyl)lysine <=> CoA + [Dihydrolipoyllysine-residue succinyltransferase] S-glutaryldihydrolipoyllysine (R02571, EC 2.3.1.61). Catalysed by 2-oxoglutarate dehydrogenase E2 component (dihydrolipoamide succinyltransferase): DLST (105819896).
Alternative to steps 5-6: 2-Oxoadipate <=> Glutaryl-CoA. 2-Oxoadipate + CoA + NAD+ <=> Glutaryl-CoA + CO2 + NADH + H+ (R01933, EC 1.2.1.-). Catalysed by dihydrolipoyl dehydrogenase: DLD (105815193); 2-oxoglutarate dehydrogenase E2 component (dihydrolipoamide succinyltransferase): DLST; 2-oxoadipate dehydrogenase E1 component: DHTKD1.
7. New starting compound: Enzyme N6-(dihydrolipoyl)lysine <=> Enzyme N6-(lipoyl)lysine. Enzyme N6-(dihydrolipoyl)lysine + NAD+ <=> Enzyme N6-(lipoyl)lysine + NADH + H+ (R07618, EC 1.8.1.4). Catalysed by dihydrolipoyl dehydrogenase: DLD.
8. From the product of step 6: Glutaryl-CoA <=> Crotonoyl-CoA. Glutaryl-CoA + Electron-transferring flavoprotein <=> Crotonoyl-CoA + Reduced electron-transferring flavoprotein + CO2 (R02488, EC 1.3.8.6). Catalysed by glutaryl-CoA dehydrogenase: GCDH (105807888).
9. Crotonoyl-CoA <=> (S)-3-Hydroxybutanoyl-CoA. Reaction R03026 (ECHS1, EHHADH, HADHA), as in step 26 of reaction sequence 2.
10. (S)-3-Hydroxybutanoyl-CoA <=> Acetoacetyl-CoA. Reaction R01975 (HADH, EHHADH), as in step 27 of reaction sequence 2.

[Reaction sequence 10]
1. L-Leucine <=> 4-Methyl-2-oxopentanoate. L-Leucine + 2-Oxoglutarate <=> 4-Methyl-2-oxopentanoate + L-Glutamate (R01090, EC 2.6.1.42). Catalysed by branched-chain amino acid aminotransferase: BCAT1 (105807549), BCAT2 (105809411).
2. 4-Methyl-2-oxopentanoate + Enzyme N6-(lipoyl)lysine => [Dihydrolipoyllysine-residue (2-methylpropanoyl)transferase] S-(3-methylbutanoyl)dihydrolipoyllysine. 4-Methyl-2-oxopentanoate + Thiamin diphosphate <=> 3-Methyl-1-hydroxybutyl-ThPP + CO2 (R07601, EC 1.2.4.4). Catalysed by 2-oxoisovalerate dehydrogenase E1 component subunit alpha: BCKDHA (105820564); 2-oxoisovalerate dehydrogenase E1 component subunit beta: BCKDHB (105811771). Then: 3-Methyl-1-hydroxybutyl-ThPP + Enzyme N6-(lipoyl)lysine <=> [Dihydrolipoyllysine-residue (2-methylpropanoyl)transferase] S-(3-methylbutanoyl)dihydrolipoyllysine + Thiamin diphosphate (R07602, EC 1.2.4.4). Catalysed by 2-oxoisovalerate dehydrogenase E1 component subunit alpha: BCKDHA; 2-oxoisovalerate dehydrogenase E1 component subunit beta: BCKDHB.
3. [Dihydrolipoyllysine-residue (2-methylpropanoyl)transferase] S-(3-methylbutanoyl)dihydrolipoyllysine <=> 3-Methylbutanoyl-CoA + Enzyme N6-(dihydrolipoyl)lysine. 3-Methylbutanoyl-CoA + Enzyme N6-(dihydrolipoyl)lysine <=> CoA + [Dihydrolipoyllysine-residue (2-methylpropanoyl)transferase] S-(3-methylbutanoyl)dihydrolipoyllysine (R04097, EC 2.3.1.168). Catalysed by 2-oxoisovalerate dehydrogenase E2 component (dihydrolipoyl transacylase): DBT (105818735).
4. Enzyme N6-(dihydrolipoyl)lysine <=> Enzyme N6-(lipoyl)lysine. Reaction R07618 (DLD), as in step 7 of reaction sequence 9.
5. From the product of step 3: 3-Methylbutanoyl-CoA <=> 3-Methylcrotonyl-CoA. 3-Methylbutanoyl-CoA + FAD <=> 3-Methylcrotonyl-CoA + FADH2 (R04095, EC 1.3.8.4, 1.3.8.7). Catalysed by acyl-CoA dehydrogenase: ACADM; isovaleryl-CoA dehydrogenase: IVD (105814501).
6. 3-Methylcrotonyl-CoA <=> 3-Methylglutaconyl-CoA. ATP + 3-Methylcrotonyl-CoA + HCO3- <=> ADP + Orthophosphate + 3-Methylglutaconyl-CoA (R04138, EC 6.4.1.4). Catalysed by 3-methylcrotonyl-CoA carboxylase alpha subunit: MCCC1 (105808168); 3-methylcrotonyl-CoA carboxylase beta subunit: MCCC2 (105826628).
7. 3-Methylglutaconyl-CoA <=> (S)-3-Hydroxy-3-methylglutaryl-CoA. (S)-3-Hydroxy-3-methylglutaryl-CoA <=> 3-Methylglutaconyl-CoA + H2O (R02085, EC 4.2.1.18). Catalysed by methylglutaconyl-CoA hydratase: AUH (105817783).
8. (S)-3-Hydroxy-3-methylglutaryl-CoA <=> Acetoacetate. (S)-3-Hydroxy-3-methylglutaryl-CoA <=> Acetyl-CoA + Acetoacetate (R01360, EC 4.1.3.4). Catalysed by hydroxymethylglutaryl-CoA lyase: HMGCLL1 (105813896), HMGCL (105815690).

[Reaction sequence 11]
1. Oxaloacetate <=> Phosphoenolpyruvate. GTP + Oxaloacetate <=> GDP + Phosphoenolpyruvate + CO2 (R00431, EC 4.1.1.32). Catalysed by phosphoenolpyruvate carboxykinase (GTP): PCK2 (105812744), PCK1 (105820091). Alternatively: ITP + Oxaloacetate <=> IDP + Phosphoenolpyruvate + CO2 (R00726, EC 4.1.1.32). Catalysed by phosphoenolpyruvate carboxykinase (GTP): PCK2, PCK1.
2. Phosphoenolpyruvate <=> 2-Phospho-D-glycerate. Reaction R00658 (ENO2, ENO3, ENO1, ENO4), as in step 9 of reaction sequence 6.
3. 2-Phospho-D-glycerate <=> 3-Phospho-D-glycerate. Reaction R01518 (PGAM2, PGAM1, BPGM), as in step 8 of reaction sequence 6.
4. 3-Phospho-D-glycerate <=> 3-Phospho-D-glyceroyl phosphate. Reaction R01512 (PGK1, PGK2), as in step 7 of reaction sequence 6.
5. 3-Phospho-D-glyceroyl phosphate <=> D-Glyceraldehyde 3-phosphate. Reaction R01061 (GAPDH, 105816402, 105826747, GAPDHS), as in step 6 of reaction sequence 6.
6. D-Glyceraldehyde 3-phosphate <=> Glycerone phosphate. Reaction R01015 (TPI1), as in step 5 of reaction sequence 6.
7. Glycerone phosphate + D-Glyceraldehyde 3-phosphate <=> D-Fructose 1,6-bisphosphate. Reaction R01068 (ALDOB, ALDOC, ALDOA), as in step 4 of reaction sequence 6.
8. D-Fructose 1,6-bisphosphate <=> D-Fructose 6-phosphate. D-Fructose 1,6-bisphosphate + H2O <=> D-Fructose 6-phosphate + Orthophosphate (R00762, EC 3.1.3.11). Catalysed by fructose-1,6-bisphosphatase I: FBP1 (105806836), 105822391, FBP2 (105822397).

[Reaction sequence 12]
1. UDP-glucose <=> UDP-glucuronate. UDP-glucose + H2O + 2 NAD+ <=> UDP-glucuronate + 2 NADH + 2 H+ (R00286, EC 1.1.1.22). Catalysed by UDPglucose 6-dehydrogenase: UGDH (105810501).
2. UDP-glucuronate <=> beta-D-Glucuronoside. UDP-glucuronate + ROH <=> UDP + beta-D-Glucuronoside (R01383, EC 2.4.1.17). Catalysed by glucuronosyltransferase: 105809070, 105811595, 105813987, 105819285, 105819289, 105819290, 105819296, 105819298, 105819299, 105819301, 105822366, 105822636, UGT2A1 (105822788).
3. beta-D-Glucuronoside <=> D-Glucuronate. H2O + beta-D-Glucuronoside <=> D-Glucuronate + Alcohol (R01478, EC 3.2.1.31). Catalysed by beta-glucuronidase: GUSB (105807071); klotho: KL (105808479).
4. D-Glucuronate <=> L-Gulonate. L-Gulonate + NADP+ <=> D-Glucuronate + NADPH + H+ (R01481, EC 1.1.1.2). Catalysed by alcohol dehydrogenase (NADP+): AKR1A1 (105814133).
5. L-Gulonate <=> 3-Dehydro-L-gulonate. L-Gulonate + NAD+ <=> 3-Dehydro-L-gulonate + NADH + H+ (R02640, EC 1.1.1.45). Catalysed by L-gulonate 3-dehydrogenase: CRYL1 (105808162).
6. 3-Dehydro-L-gulonate <=> L-Xylulose. 3-Dehydro-L-gulonate <=> L-Xylulose + CO2 (R01905, EC 4.1.1.34). Catalysed by dehydro-L-gulonate decarboxylase: BKGD (105820699).
7. L-Xylulose <=> Xylitol. Xylitol + NADP+ <=> L-Xylulose + NADPH + H+ (R01904, EC 1.1.1.10). Catalysed by L-xylulose reductase: 105819992.
8. Xylitol <=> D-Xylulose. Xylitol + NAD+ <=> D-Xylulose + NADH + H+ (R01896, EC 1.1.1.14). Catalysed by L-iditol 2-dehydrogenase: SORD (105814462).
9. D-Xylulose <=> D-Xylulose 5-phosphate. ATP + D-Xylulose <=> ADP + D-Xylulose 5-phosphate (R01639, EC 2.7.1.17). Catalysed by xylulokinase: XYLB (105805846).

[Reaction sequence 13]
1. (GlcNAc)3 (Man)5 (Asn)1 <=> (GlcNAc)3 (Man)3 (Asn)1. G00013 + 2 H2O <=> G00014 + 2 alpha-D-Mannose (R05984, EC 3.2.1.114). Catalysed by alpha-mannosidase II: MAN2A2 (105809856), MAN2A1 (105812819).
2. (GlcNAc)3 (Man)3 (Asn)1 <=> (GlcNAc)4 (Man)3 (Asn)1. UDP-N-acetyl-D-glucosamine + G00014 <=> UDP + G00015 (R05985, EC 2.4.1.143). Catalysed by alpha-1,6-mannosyl-glycoprotein beta-1,2-N-acetylglucosaminyltransferase: MGAT2 (105825899).
3. (GlcNAc)4 (Man)3 (Asn)1 <=> (GlcNAc)5 (Man)3 (Asn)1. UDP-N-acetyl-D-glucosamine + G00015 <=> UDP + G00019 (R05986, EC 2.4.1.144). Catalysed by beta-1,4-mannosyl-glycoprotein beta-1,4-N-acetylglucosaminyltransferase: MGAT3 (105805219).
4. From the product of step 2: (GlcNAc)4 (Man)3 (Asn)1 <=> (GlcNAc)5 (Man)3 (Asn)1. UDP-N-acetyl-D-glucosamine + G00015 <=> UDP + G00020 (R05987, EC 2.4.1.145). Catalysed by alpha-1,3-mannosylglycoprotein beta-1,4-N-acetylglucosaminyltransferase A/B: MGAT4A (105808337), MGAT4D (105818716), MGAT4B (105823269).
5. (GlcNAc)5 (Man)3 (Asn)1 <=> (GlcNAc)6 (Man)3 (Asn)1. UDP-N-acetyl-D-glucosamine + G00020 <=> UDP + G00021 (R05991, EC 2.4.1.155). Catalysed by alpha-1,3(6)-mannosylglycoprotein beta-1,6-N-acetyl-glucosaminyltransferase: MGAT5 (105815371); mannosyl alpha-1,6-glycoprotein beta-1,6-N-acetyl-glucosaminyltransferase, isozyme B: MGAT5B (105826261).
6. (GlcNAc)6 (Man)3 (Asn)1 <=> (GlcNAc)7 (Man)3 (Asn)1. UDP-N-acetyl-D-glucosamine + G00021 <=> UDP + G00022 (R05992, EC 2.4.1.201). Catalysed by alpha-1,3-mannosylglycoprotein beta-1,4-N-acetylglucosaminyltransferase C: MGAT4C (105816322).
7. From the product of step 2: (GlcNAc)4 (Man)3 (Asn)1 <=> Core fucose. GDP-L-fucose + G00015 <=> GDP + Core fucose (R05988, EC 2.4.1.68). Catalysed by glycoprotein 6-alpha-L-fucosyltransferase: FUT8 (105819734).
8. Core fucose <=> (Gal)2 (GlcNAc)4 (LFuc)1 (Man)3 (Asn)1. 2 UDP-D-galactose + Core fucose <=> 2 UDP + G00017 (R05989, EC 2.4.1.38). Catalysed by beta-1,4-galactosyltransferase 1: B4GALT1 (105820532); beta-1,4-galactosyltransferase 2: B4GALT2 (105814096); beta-1,4-galactosyltransferase 3: B4GALT3 (105806437).
9. (Gal)2 (GlcNAc)4 (LFuc)1 (Man)3 (Asn)1 <=> DS 3. 2 CMP-N-acetylneuraminate + G00017 <=> 2 CMP + DS 3 (R05990, EC 2.4.3.1). Catalysed by beta-galactoside alpha-2,6-sialyltransferase (sialyltransferase 1): ST6GAL1 (105808178).

[Reaction sequence 14]
1. AMP <=> IMP. AMP + H2O <=> IMP + Ammonia (R00181, EC 3.5.4.6). Catalysed by AMP deaminase: AMPD1 (105810587), AMPD2 (105813749), AMPD3 (105818288).
2. IMP <=> Inosine. IMP + H2O <=> Inosine + Orthophosphate (R01126, EC 3.1.3.5). Catalysed by 5'-nucleotidase: NT5M (105808517), NT5C1A (105812291), NT5C1B (105817395), NT5DC4 (105820303), NT5C2 (105824321), NT5C (105824780); 5'-nucleotidase: NT5E (105805337).
3. From the substrate of step 1: AMP <=> Adenosine. AMP + H2O <=> Adenosine + Orthophosphate (R00183, EC 3.1.3.5). Catalysed by 5'-nucleotidase: NT5M, NT5C1A, NT5C1B, NT5DC4, NT5C2, NT5C; 5'-nucleotidase: NT5E.
4. Adenosine <=> Inosine. Adenosine + H2O <=> Inosine + Ammonia (R01560, EC 3.5.4.4). Catalysed by adenosine deaminase: ADA (105821268); purine-nucleoside/S-methyl-5'-thioadenosine phosphorylase / adenosine deaminase: LACC1 (105813530); adenosine deaminase CECR1: ADA2 (105815796).
5. Inosine <=> Hypoxanthine. Inosine + Orthophosphate <=> Hypoxanthine + alpha-D-Ribose 1-phosphate (R01863, EC 2.4.2.1). Catalysed by purine-nucleoside phosphorylase: PNP (105814489); purine-nucleoside/S-methyl-5'-thioadenosine phosphorylase / adenosine deaminase: LACC1.
6. Hypoxanthine <=> Xanthine. Hypoxanthine + NAD+ + H2O <=> Xanthine + NADH + H+ (R01768, EC 1.17.1.4). Catalysed by xanthine dehydrogenase/oxidase: XDH (105816951). Alternatively: Hypoxanthine + Oxygen + H2O <=> Xanthine + Hydrogen peroxide (R01769, EC 1.17.3.2). Catalysed by xanthine dehydrogenase/oxidase: XDH.
7. Xanthine <=> Urate. Xanthine + NAD+ + H2O <=> Urate + NADH + H+ (R02103, EC 1.17.1.4). Catalysed by xanthine dehydrogenase/oxidase: XDH. Alternatively: Xanthine + H2O + Oxygen <=> Urate + Hydrogen peroxide (R02107, EC 1.17.3.2). Catalysed by xanthine dehydrogenase/oxidase: XDH.

[Reaction sequence 15]
1. ADP <=> dADP. dADP + Thioredoxin disulfide + H2O <=> Thioredoxin + ADP (R02017, EC 1.17.4.1). Catalysed by ribonucleoside-diphosphate reductase subunit M1: RRM1 (105811479); ribonucleoside-diphosphate reductase subunit M2: RRM2B (105809729), RRM2 (105824837).
2. dADP <=> dATP. ATP + dADP <=> ADP + dATP (R01137, EC 2.7.4.6). Catalysed by nucleoside-diphosphate kinase: NME6 (105806206), 105809932, NME3 (105813089), NME7 (105821081), NME4 (105822611), 105824136, NME1 (105824146); adenylate/nucleoside-diphosphate kinase: AK9 (105815879).
3. New starting compound: GDP <=> dGDP. dGDP + Thioredoxin disulfide + H2O <=> GDP + Thioredoxin (R02019, EC 1.17.4.1). Catalysed by ribonucleoside-diphosphate reductase subunit M1: RRM1; ribonucleoside-diphosphate reductase subunit M2: RRM2B, RRM2.
4. dGDP <=> dGTP. ATP + dGDP <=> ADP + dGTP (R01857, EC 2.7.4.6). Catalysed by nucleoside-diphosphate kinase: NME6, 105809932, NME3, NME7, NME4, 105824136, NME1; adenylate/nucleoside-diphosphate kinase: AK9.
5. New starting compound: CDP <=> dCDP. dCDP + Thioredoxin disulfide + H2O <=> Thioredoxin + CDP (R02024, EC 1.17.4.1). Catalysed by ribonucleoside-diphosphate reductase subunit M1: RRM1; ribonucleoside-diphosphate reductase subunit M2: RRM2B, RRM2.
6. dCDP <=> dCTP. ATP + dCDP <=> ADP + dCTP (R02326, EC 2.7.4.6). Catalysed by nucleoside-diphosphate kinase: NME6, 105809932, NME3, NME7, NME4, 105824136, NME1; adenylate/nucleoside-diphosphate kinase: AK9.
7. New starting compound: UDP <=> dUDP. dUDP + Thioredoxin disulfide + H2O <=> Thioredoxin + UDP (R02018, EC 1.17.4.1). Catalysed by ribonucleoside-diphosphate reductase subunit M1: RRM1; ribonucleoside-diphosphate reductase subunit M2: RRM2B, RRM2.
8. dUDP <=> dUTP. ATP + dUDP <=> ADP + dUTP (R02331, EC 2.7.4.6). Catalysed by nucleoside-diphosphate kinase: NME6, 105809932, NME3, NME7, NME4, 105824136, NME1; adenylate/nucleoside-diphosphate kinase: AK9.

[Reaction sequence 16]
1. Oxaloacetate + Acetyl-CoA <=> Citrate. Citrate + CoA <=> Acetyl-CoA + H2O + Oxaloacetate (R00351, EC 2.3.3.1). Catalysed by citrate synthase: 105815339, CS (105817021).
2. Citrate <=> Isocitrate. Citrate <=> cis-Aconitate + H2O (R01325, EC 4.2.1.3). Catalysed by aconitate hydratase: ACO2 (105805250), ACO1 (105820250). Then: Isocitrate <=> cis-Aconitate + H2O (R01900, EC 4.2.1.3). Catalysed by aconitate hydratase: ACO2, ACO1. Alternatively: Citrate <=> Isocitrate (R01324, EC 4.2.1.3). Catalysed by aconitate hydratase: ACO2, ACO1.
3. Isocitrate <=> 2-Oxoglutarate. Isocitrate + NADP+ <=> Oxalosuccinate + NADPH + H+ (R01899, EC 1.1.1.42). Catalysed by isocitrate dehydrogenase: IDH2 (105809855), IDH1 (105823911). Then: Oxalosuccinate <=> 2-Oxoglutarate + CO2 (R00268, EC 1.1.1.42). Catalysed by isocitrate dehydrogenase: IDH2, IDH1. Alternatively: Isocitrate + NADP+ <=> 2-Oxoglutarate + CO2 + NADPH + H+ (R00267, EC 1.1.1.42). Catalysed by isocitrate dehydrogenase: IDH2, IDH1. Alternatively: Isocitrate + NAD+ <=> 2-Oxoglutarate + CO2 + NADH + H+ (R00709, EC 1.1.1.41). Catalysed by isocitrate dehydrogenase (NAD+): IDH3A (105816460), IDH3G (105824533), IDH3B (105827609).

[Reaction sequence 17 (genes listed for only part of it)]
1. Heparan sulfate <=> (GlcA)2 (GlcN)1 (GlcNAc)1 (LIdoA)1 (S)4. Heparan sulfate + H2O <=> Heparan sulfate + G13034 (R07811, EC 3.2.1.166, 3.2.1.-). Catalysed by heparanase: HPSE (105812648); heparanase 2: HPSE2 (105824287).
2. (GlcA)2 (GlcN)1 (GlcNAc)1 (LIdoA)1 (S)4 <=> (GlcA)2 (GlcN)1 (GlcNAc)1 (LIdoA)1 (S)3. G13034 + H2O <=> G13035 + Sulfate (R07812, EC 3.1.6.13). Catalysed by iduronate 2-sulfatase: IDS (105827243).
3. (GlcA)2 (GlcN)1 (GlcNAc)1 (LIdoA)1 (S)3 <=> (GlcA)2 (GlcN)1 (GlcNAc)1 (S)3. G13035 + H2O <=> G13036 + L-Iduronic acid (R07813, EC 3.2.1.76). Catalysed by L-iduronidase: IDUA (105825802).
4. (GlcA)2 (GlcN)1 (GlcNAc)1 (S)3 <=> (GlcA)2 (GlcN)1 (GlcNAc)1 (S)2. G13036 + H2O <=> G13037 + Sulfate (R07814, EC 3.10.1.1). Catalysed by N-sulfoglucosamine sulfohydrolase: SGSH (105825321).
5. (GlcA)2 (GlcN)1 (GlcNAc)1 (S)2 <=> (GlcA)2 (GlcNAc)2 (S)2. Acetyl-CoA + G13037 <=> CoA + G13038 (R07815, EC 2.3.1.78). Catalysed by heparan-alpha-glucosaminide N-acetyltransferase: HGSNAT (105819694).
6. (GlcA)2 (GlcNAc)2 (S)2 <=> (GlcA)2 (GlcNAc)1 (S)2. G13038 + H2O <=> G13039 + N-Acetyl-D-glucosamine (R07816, EC 3.2.1.50). Catalysed by alpha-N-acetylglucosaminidase: NAGLU (105820236).
7. (GlcA)2 (GlcNAc)1 (S)2 <=> (GlcA)2 (GlcNAc)1 (S)1. Reaction R07817. No gene is listed for this step.
8. (GlcA)2 (GlcNAc)1 (S)1 <=> (GlcA)1 (GlcNAc)1 (S)1. G13040 + H2O <=> G09660 + D-Glucuronate (R07818, EC 3.2.1.31). Catalysed by beta-glucuronidase: GUSB.
9. (GlcA)1 (GlcNAc)1 (S)1 <=> (GlcA)1 (GlcNAc)1. G09660 + H2O <=> G02632 + Sulfate (R07819, EC 3.1.6.14). Catalysed by N-acetylglucosamine-6-sulfatase: GNS (105824197).

[Reaction sequence 18]
1. (6Z,9Z,12Z,15Z,18Z,21Z)-Tetracosahexaenoyl-CoA => (2E,6Z,9Z,12Z,15Z,18Z,21Z)-Tetracosaheptaenoyl-CoA. (6Z,9Z,12Z,15Z,18Z,21Z)-Tetracosahexaenoyl-CoA + Oxygen <=> (2E,6Z,9Z,12Z,15Z,18Z,21Z)-Tetracosaheptaenoyl-CoA + Hydrogen peroxide (R07934, EC 1.3.3.6). Catalysed by acyl-CoA oxidase: ACOX3, ACOX1.
2. (2E,6Z,9Z,12Z,15Z,18Z,21Z)-Tetracosaheptaenoyl-CoA => (3R,6Z,9Z,12Z,15Z,18Z,21Z)-3-Hydroxytetracosahexaenoyl-CoA. (3R,6Z,9Z,12Z,15Z,18Z,21Z)-3-Hydroxytetracosahexaenoyl-CoA <=> (2E,6Z,9Z,12Z,15Z,18Z,21Z)-Tetracosaheptaenoyl-CoA + H2O (R07935, EC 4.2.1.119). Catalysed by (3R)-3-hydroxyacyl-CoA dehydrogenase / 3a,7a,12a-trihydroxy-5b-cholest-24-enoyl-CoA hydratase / enoyl-CoA hydratase 2: HSD17B4 (105822547).
3. (3R,6Z,9Z,12Z,15Z,18Z,21Z)-3-Hydroxytetracosahexaenoyl-CoA => (6Z,9Z,12Z,15Z,18Z,21Z)-3-Oxotetracosahexaenoyl-CoA. (3R,6Z,9Z,12Z,15Z,18Z,21Z)-3-Hydroxytetracosahexaenoyl-CoA + NAD+ <=> (6Z,9Z,12Z,15Z,18Z,21Z)-3-Oxotetracosahexaenoyl-CoA + NADH + H+ (R07936, EC 1.1.1.-). Catalysed by (3R)-3-hydroxyacyl-CoA dehydrogenase / 3a,7a,12a-trihydroxy-5b-cholest-24-enoyl-CoA hydratase / enoyl-CoA hydratase 2: HSD17B4.
4. (6Z,9Z,12Z,15Z,18Z,21Z)-3-Oxotetracosahexaenoyl-CoA => (4Z,7Z,10Z,13Z,16Z,19Z)-Docosahexaenoyl-CoA. (4Z,7Z,10Z,13Z,16Z,19Z)-Docosahexaenoyl-CoA + Acetyl-CoA <=> CoA + (6Z,9Z,12Z,15Z,18Z,21Z)-3-Oxotetracosahexaenoyl-CoA (R07937, EC 2.3.1.16, 2.3.1.176). Catalysed by acetyl-CoA acyltransferase 1: ACAA1; sterol carrier protein 2: SCP2 (105806341).
5. New starting compound: (6Z,9Z,12Z,15Z,18Z)-Tetracosapentaenoyl-CoA => (2E,6Z,9Z,12Z,15Z,18Z)-Tetracosahexaenoyl-CoA. (6Z,9Z,12Z,15Z,18Z)-Tetracosapentaenoyl-CoA + Oxygen <=> (2E,6Z,9Z,12Z,15Z,18Z)-Tetracosahexaenoyl-CoA + Hydrogen peroxide (R07950, EC 1.3.3.6). Catalysed by acyl-CoA oxidase: ACOX3, ACOX1.
6. (2E,6Z,9Z,12Z,15Z,18Z)-Tetracosahexaenoyl-CoA => (3R,6Z,9Z,12Z,15Z,18Z)-3-Hydroxytetracosapentaenoyl-CoA. (3R,6Z,9Z,12Z,15Z,18Z)-3-Hydroxytetracosapentaenoyl-CoA <=> (2E,6Z,9Z,12Z,15Z,18Z)-Tetracosahexaenoyl-CoA + H2O (R07951, EC 4.2.1.119). Catalysed by (3R)-3-hydroxyacyl-CoA dehydrogenase / 3a,7a,12a-trihydroxy-5b-cholest-24-enoyl-CoA hydratase / enoyl-CoA hydratase 2: HSD17B4.
7. (3R,6Z,9Z,12Z,15Z,18Z)-3-Hydroxytetracosapentaenoyl-CoA => (6Z,9Z,12Z,15Z,18Z)-3-Oxotetracosapentaenoyl-CoA. (3R,6Z,9Z,12Z,15Z,18Z)-3-Hydroxytetracosapentaenoyl-CoA + NAD+ <=> (6Z,9Z,12Z,15Z,18Z)-3-Oxotetracosapentaenoyl-CoA + NADH + H+ (R07952, EC 1.1.1.-). Catalysed by (3R)-3-hydroxyacyl-CoA dehydrogenase / 3a,7a,12a-trihydroxy-5b-cholest-24-enoyl-CoA hydratase / enoyl-CoA hydratase 2: HSD17B4.
8. (6Z,9Z,12Z,15Z,18Z)-3-Oxotetracosapentaenoyl-CoA => (4Z,7Z,10Z,13Z,16Z)-Docosapentaenoyl-CoA. (4Z,7Z,10Z,13Z,16Z)-Docosapentaenoyl-CoA + Acetyl-CoA <=> CoA + (6Z,9Z,12Z,15Z,18Z)-3-Oxotetracosapentaenoyl-CoA (R07953, EC 2.3.1.16, 2.3.1.176). Catalysed by acetyl-CoA acyltransferase 1: ACAA1; sterol carrier protein 2: SCP2.

[Reaction sequence 19]
1. Glycine <=> 5-Aminolevulinate. Succinyl-CoA + Glycine <=> 5-Aminolevulinate + CoA + CO2 (R00830, EC 2.3.1.37). Catalysed by 5-aminolevulinate synthase: ALAS2 (105824253), ALAS1 (105825694).
2. 5-Aminolevulinate <=> Porphobilinogen. 2 5-Aminolevulinate <=> Porphobilinogen + 2 H2O (R00036, EC 4.2.1.24). Catalysed by porphobilinogen synthase: ALAD (105807735).
3. Porphobilinogen <=> Hydroxymethylbilane. 4 Porphobilinogen + H2O <=> Hydroxymethylbilane + 4 Ammonia (R00084, EC 2.5.1.61). Catalysed by hydroxymethylbilane synthase: HMBS (105819224).
4. Hydroxymethylbilane <=> Uroporphyrinogen III. Hydroxymethylbilane <=> Uroporphyrinogen III + H2O (R03165, EC 4.2.1.75). Catalysed by uroporphyrinogen-III synthase: UROS (105819160).
5. Uroporphyrinogen III <=> Coproporphyrinogen III. Uroporphyrinogen III <=> Coproporphyrinogen III + 4 CO2 (R03197, EC 4.1.1.37). Catalysed by uroporphyrinogen decarboxylase: UROD (105814115).
6. Coproporphyrinogen III <=> Protoporphyrinogen IX. Coproporphyrinogen III + Oxygen <=> Protoporphyrinogen IX + 2 CO2 + 2 H2O (R03220, EC 1.3.3.3). Catalysed by coproporphyrinogen III oxidase: CPOX (105817190).
7. Protoporphyrinogen IX <=> Protoporphyrin. Protoporphyrinogen IX + 3 Oxygen <=> Protoporphyrin + 3 Hydrogen peroxide (R03222, EC 1.3.3.4). Catalysed by protoporphyrinogen/coproporphyrinogen III oxidase: PPOX (105806436).
8. Protoporphyrin <=> Heme. Protoporphyrin + Fe2+ <=> Heme + 2 H+ (R00310, EC 4.98.1.1). Catalysed by protoporphyrin/coproporphyrin ferrochelatase: FECH (105816389).

The pathway described above: Metabolic pathways - Propithecus coquereli (Coquerel's sifaka)
KEGG pathway pcoq01100
